Nucleotide interconversion in Enterococcus faecium UAA723
Subsystem of AGORA2 Enterococcus faecium UAA723, a genome-scale metabolic model of Enterococcus faecium UAA723, version 2.01. It holds 58 reactions and 33 genes.

reaction | equation | compartment | EC | gene rule | PMID
Adenylate Kinase | AMP + ATP <-> 2 ADP | cytosol | 2.7.4.3 | 1157461.3.122_17.peg | -
Adentylate Kinase (GTP) | AMP + GTP <-> ADP + GDP | cytosol | 2.7.4.10, 2.7.4.4 | 1157461.3.122_17.peg | -
Adenylate Cyclase | ATP -> 3,5-cyclic AMP(1-) + Diphosphate | cytosol | 4.6.1.1 | SKG_RS07005 or SKG_RS07005 | -
ADPribose Diphosphatase | ADPribose + H2O -> AMP + 2 H+ + alpha-D-Ribose 5-phosphate | cytosol | 3.6.1.13 | SKG_RS08695 | -
3, 5-Bisphosphate Nucleotidase | H2O + adenosine 3,5-bismonophosphate(4-) -> AMP + phosphate | cytosol | 3.1.3.7, 3.1.3.97 | - | -
ATPcytidine 5-Phosphotransferase | ATP + Cytidine -> ADP + CMP + H+ | cytosol | 2.7.1.213, 2.7.1.48 | SKG_RS04435 | -
cytidine kinase (GTP) | Cytidine + GTP -> CMP + GDP + H+ | cytosol | 2.7.1.213, 2.7.1.48 | SKG_RS04435 | -
Cytidylate Kinase (CMP) | ATP + CMP <-> ADP + CDP | cytosol | 2.7.4.14, 2.7.4.25 | SKG_RS15815 | -
adenylate kinase (CTP) | AMP + CTP <-> ADP + CDP | cytosol | - | 1157461.3.122_17.peg | -
Nucleoside-Diphosphate Kinase (ATP:CDP) | ATP + CDP <-> ADP + CTP | cytosol | 2.7.4.6 | SKG_RS09160 | -
ribonucleoside-triphosphate reductase (CTP) | CTP + Reduced thioredoxin -> dCTP + H2O + Oxidized thioredoxin | cytosol | 1.17.4.2 | SKG_RS11605 | -
adenylate kinase (dCTP) | AMP + dCTP <-> ADP + dCDP | cytosol | - | 1157461.3.122_17.peg | -
Cytidylate Kinase (dCMP) | ATP + dCMP <-> ADP + dCDP | cytosol | 2.7.4.13, 2.7.4.14, 2.7.4.25 | SKG_RS15815 | -
Nucleoside-Diphosphate Kinase (ATP:dCDP) | ATP + dCDP <-> ADP + dCTP | cytosol | 2.7.4.6 | SKG_RS09160 | -
Ribonucleoside-Diphosphate Reductase (CDP) | CDP + Reduced thioredoxin -> dCDP + H2O + Oxidized thioredoxin | cytosol | 1.17.4.1 | SKG_RS07185 and SKG_RS07190 and SKG_RS09250 | -
Deoxyadenosine Kinase | ATP + 2-deoxyadenosine -> ADP + dAMP(2-) + H+ | cytosol | 2.7.1.145, 2.7.1.74, 2.7.1.76 | (SKG_RS04690 or SKG_RS05785 or SKG_RS09120) and (SKG_RS04690 or SKG_RS05785 or SKG_RS09120) | -
ATP:AMP Phosphotransferase Ec:2.7.4.11 | ATP + dAMP(2-) <-> ADP + dADP | cytosol | 2.7.4.11 | SKG_RS03990 | -
adenylate kinase (dATP) | AMP + dATP <-> ADP + dADP | cytosol | - | 1157461.3.122_17.peg | -
guanylate kinase (GMPdATP) | dATP + GMP <-> dADP + GDP | cytosol | 2.7.4.8 | SKG_RS05960 or SKG_RS14310 | -
Nucleoside-Diphosphate Kinase (ATP:dADP) | ATP + dADP <-> ADP + dATP | cytosol | 2.7.4.6 | SKG_RS09160 | -
Deoxyuridine Kinase (ATP:Deoxyuridine) | ATP + Deoxyuridine -> ADP + dUMP + H+ | cytosol | 2.7.1.145, 2.7.1.21 | SKG_RS04825 or SKG_RS07620 | -
Thymidylate Synthase | dUMP + 5,10-Methylenetetrahydrofolate -> 7,8-Dihydrofolate + dTMP | cytosol | 2.1.1.45 | 1157461.3.2282_20.peg | -
DTMP Kinase | ATP + dTMP -> ADP + dTDP | cytosol | 2.7.4.12, 2.7.4.13, 2.7.4.9 | SKG_RS11565 | -
adenylate kinase (dTTP) | AMP + dTTP <-> ADP + dTDP | cytosol | - | 1157461.3.122_17.peg | -
Nucleoside-Diphosphate Kinase (ATP:dTDP) | ATP + dTDP <-> ADP + dTTP | cytosol | 2.7.4.6 | SKG_RS09160 | -
Deoxyuridine Phosphorylase | Deoxyuridine + phosphate <-> 2-Deoxy-D-ribose 1-phosphate + uracil | cytosol | 2.4.2.1, 2.4.2.2, 2.4.2.3, 2.4.2.4 | (SKG_RS03840 or SKG_RS03835) or SKG_RS03795 | -
Nucleoside-Diphosphate Kinase (ATP:GDP) | ATP + GDP <-> ADP + GTP | cytosol | 2.7.4.6 | SKG_RS09160 | -
Nucleoside-Diphosphate Kinase (ATP:UDP) | ATP + UDP <-> ADP + UTP | cytosol | 2.7.4.6 | 1157461.3.937_16.peg | -
CTP Synthase (NH3) | ATP + Ammonium + UTP -> ADP + CTP + 2 H+ + phosphate | cytosol | 6.3.4.2 | SKG_RS11470 | -
UTPcytidine 5-phosphotransferase | Cytidine + UTP -> CMP + H+ + UDP | cytosol | 2.7.1.48 | SKG_RS04435 | -
ribonucleoside-triphosphate reductase (UTP) | Reduced thioredoxin + UTP -> dUTP + H2O + Oxidized thioredoxin | cytosol | 1.17.4.2 | SKG_RS11605 | -
adenylate kinase (dUTP) | AMP + dUTP <-> ADP + dUDP | cytosol | - | 1157461.3.122_17.peg | -
Nucleoside-Diphosphate Kinase (ATP:dUDP) | ATP + dUDP <-> ADP + dUTP | cytosol | 2.7.4.6 | SKG_RS09160 | -
Uridine triphosphate:AMP phosphotransferase | AMP + UTP <-> ADP + UDP | cytosol | 2.7.4.10 | 1157461.3.122_17.peg | -
Purine-Nucleoside Phosphorylase (Adenosine) | Adenosine + phosphate <-> Adenine + alpha-D-Ribose 1-phosphate | cytosol | 2.4.2.1 | SKG_RS03835 or SKG_RS03840 | -
adenine deaminase | Adenine + H2O + H+ -> Hypoxanthine + Ammonium | cytosol | 3.5.4.2 | SKG_RS06815 | -
Purine-Nucleoside Phosphorylase (Xanthosine) | phosphate + xanthosine <-> alpha-D-Ribose 1-phosphate + Xanthine | cytosol | 2.4.2.-, 2.4.2.1 | SKG_RS03835 or SKG_RS03840 | -
Ribonucleoside-Diphosphate Reductase (ADP) | ADP + Reduced thioredoxin -> dADP + H2O + Oxidized thioredoxin | cytosol | 1.17.4.1 | SKG_RS09250 and SKG_RS07190 and SKG_RS07185 | -
Ribonucleoside-Diphosphate Reductase (GDP) | GDP + Reduced thioredoxin -> dGDP + H2O + Oxidized thioredoxin | cytosol | 1.17.4.1 | SKG_RS07185 and SKG_RS09250 and SKG_RS07190 | -
adenylate kinase (dGTP) | AMP + dGTP <-> ADP + dGDP | cytosol | - | 1157461.3.122_17.peg | -
Deoxyguanylate Kinase (dGMP:ATP) | ATP + dGMP <-> ADP + dGDP | cytosol | 2.7.4.12, 2.7.4.13, 2.7.4.8 | SKG_RS05960 or SKG_RS14310 | -
Nucleoside-Diphosphate Kinase (ATP:dGDP) | ATP + dGDP <-> ADP + dGTP | cytosol | 2.7.4.6 | SKG_RS09160 | -
Nucleoside triphosphate tripolyhydrolase | dGTP + H2O -> Deoxyguanosine + triphosphate(5-) | cytosol | 3.1.5.1 | SKG_RS09760 | -
ATP:Deoxyguanosine 5-Phosphotransferase | ATP + Deoxyguanosine -> ADP + dGMP + H+ | cytosol | 2.7.1.113 | (SKG_RS05785 or SKG_RS04690 or SKG_RS09120) and (SKG_RS09120 or SKG_RS05785 or SKG_RS04690) | -
adenylate kinase (Inorganic triphosphate) | AMP + triphosphate(5-) <-> ADP + Diphosphate | cytosol | 2.7.4.3 | SKG_RS03990 | -
Ribonucleoside-Diphosphate Reductase (UDP) | Reduced thioredoxin + UDP -> dUDP + H2O + Oxidized thioredoxin | cytosol | 1.17.4.1 | SKG_RS09250 and SKG_RS07190 and SKG_RS07185 | -
ribonucleoside-triphosphate reductase (ATP) | ATP + Reduced thioredoxin -> dATP + H2O + Oxidized thioredoxin | cytosol | 1.17.4.2 | SKG_RS11605 | -
ribonucleoside-triphosphate reductase (GTP) | GTP + Reduced thioredoxin -> dGTP + H2O + Oxidized thioredoxin | cytosol | 1.17.4.2 | SKG_RS11605 | -
Sulfate Adenylyltransferase | ATP + H+ + sulfate -> 5-adenylyl sulfate(2-) + Diphosphate | cytosol | 2.7.7.4 | 1157461.3.1840_11.peg | -
Thymidine Kinase (ATP:Thymidine) | ATP + Thymidine -> ADP + dTMP + H+ | cytosol | 2.7.1.145, 2.7.1.21 | SKG_RS07620 or SKG_RS04825 | -
uridylate kinase (UMP) | ATP + UMP -> ADP + UDP | cytosol | 2.7.4.22 | 1157461.3.1678_15.peg | -
Adenylosuccinate Synthase | L-aspartate + GTP + IMP -> N6-(1,2-Dicarboxyethyl)-AMP + GDP + 2 H+ + phosphate | cytosol | 6.3.4.4 | 1157461.3.31.peg | -
ITPcytidine 5-phosphotransferase | Cytidine + ITP(3-) -> CMP + H+ + IDP(3-) | cytosol | 2.7.4.14 | SKG_RS15815 | -
Nucleoside-Diphosphate Kinase (ATP:IDP) | ATP + IDP(3-) <-> ADP + ITP(3-) | cytosol | 2.7.4.6 | SKG_RS09160 | -
Guanylate Kinase (GMP:ATP) | ATP + GMP <-> ADP + GDP | cytosol | 2.7.4.8 | SKG_RS14310 or SKG_RS05960 | -
GMP Reductase | GMP + 2 H+ + NADPH -> IMP + NADP+ + Ammonium | cytosol | 1.7.1.7 | 1157461.3.2184.peg | -
IMP Dehydrogenase | H2O + IMP + NAD+ -> H+ + NADH + Xanthosine 5-phosphate | cytosol | 1.1.1.205 | 1157461.3.76_19.peg | -
GMP Synthase | ATP + L-glutamine + H2O + Xanthosine 5-phosphate -> AMP + L-glutamate + GMP + 2 H+ + Diphosphate | cytosol | 6.3.5.2 | 1157461.3.4_17.peg | -